Pancreatic triacylglycerol lipase (gene PNLIP, UniProt P16233, HMDBP00221, locus 10q26.1); also called PL, Pancreatic lipase, PTL (part 22 of 28)

Organism: Homo sapiens

Associated metabolites
TG(20:2n6/14:1(9Z)/18:3(9Z,12Z,15Z)); TG(20:2n6/14:1(9Z)/18:4(6Z,9Z,12Z,15Z)); TG(20:2n6/14:1(9Z)/20:4(8Z,11Z,14Z,17Z)); TG(20:2n6/14:1(9Z)/20:5(5Z,8Z,11Z,14Z,17Z)); TG(20:2n6/14:1(9Z)/22:5(7Z,10Z,13Z,16Z,19Z)); TG(20:2n6/14:1(9Z)/22:6(4Z,7Z,10Z,13Z,16Z,19Z)); TG(20:2n6/14:1(9Z)/O-18:0); TG(20:2n6/16:1(9Z)/20:2n6); TG(20:2n6/16:1(9Z)/20:3n6); TG(20:2n6/16:1(9Z)/20:4(5Z,8Z,11Z,14Z)); TG(20:2n6/16:1(9Z)/22:2(13Z,16Z)); TG(20:2n6/16:1(9Z)/22:4(7Z,10Z,13Z,16Z)); TG(20:2n6/16:1(9Z)/22:5(4Z,7Z,10Z,13Z,16Z)); TG(20:2n6/16:1(9Z)/18:3(9Z,12Z,15Z)); TG(20:2n6/16:1(9Z)/18:4(6Z,9Z,12Z,15Z)); TG(20:2n6/16:1(9Z)/20:4(8Z,11Z,14Z,17Z)); TG(20:2n6/16:1(9Z)/20:5(5Z,8Z,11Z,14Z,17Z)); TG(20:2n6/16:1(9Z)/22:5(7Z,10Z,13Z,16Z,19Z)); TG(20:2n6/16:1(9Z)/22:6(4Z,7Z,10Z,13Z,16Z,19Z)); TG(20:2n6/16:1(9Z)/O-18:0); TG(20:2n6/18:1(11Z)/20:2n6); TG(20:2n6/18:1(11Z)/20:3n6); TG(20:2n6/18:1(11Z)/20:4(5Z,8Z,11Z,14Z)); TG(20:2n6/18:1(11Z)/22:2(13Z,16Z)); TG(20:2n6/18:1(11Z)/22:4(7Z,10Z,13Z,16Z)); TG(20:2n6/18:1(11Z)/22:5(4Z,7Z,10Z,13Z,16Z)); TG(20:2n6/18:1(11Z)/18:3(9Z,12Z,15Z)); TG(20:2n6/18:1(11Z)/18:4(6Z,9Z,12Z,15Z)); TG(20:2n6/18:1(11Z)/20:4(8Z,11Z,14Z,17Z)); TG(20:2n6/18:1(11Z)/20:5(5Z,8Z,11Z,14Z,17Z)); TG(20:2n6/18:1(11Z)/22:5(7Z,10Z,13Z,16Z,19Z)); TG(20:2n6/18:1(11Z)/22:6(4Z,7Z,10Z,13Z,16Z,19Z)); TG(20:2n6/18:1(11Z)/O-18:0); TG(20:2n6/18:1(9Z)/20:2n6); TG(20:2n6/18:1(9Z)/20:3n6); TG(20:2n6/18:1(9Z)/20:4(5Z,8Z,11Z,14Z)); TG(20:2n6/18:1(9Z)/22:2(13Z,16Z)); TG(20:2n6/18:1(9Z)/22:4(7Z,10Z,13Z,16Z)); TG(20:2n6/18:1(9Z)/22:5(4Z,7Z,10Z,13Z,16Z)); TG(20:2n6/18:1(9Z)/18:3(9Z,12Z,15Z)); TG(20:2n6/18:1(9Z)/18:4(6Z,9Z,12Z,15Z)); TG(20:2n6/18:1(9Z)/20:4(8Z,11Z,14Z,17Z)); TG(20:2n6/18:1(9Z)/20:5(5Z,8Z,11Z,14Z,17Z)); TG(20:2n6/18:1(9Z)/22:5(7Z,10Z,13Z,16Z,19Z)); TG(20:2n6/18:1(9Z)/22:6(4Z,7Z,10Z,13Z,16Z,19Z)); TG(20:2n6/18:1(9Z)/O-18:0); TG(20:2n6/20:1(11Z)/20:2n6); TG(20:2n6/20:1(11Z)/20:3n6); TG(20:2n6/20:1(11Z)/20:4(5Z,8Z,11Z,14Z)); TG(20:2n6/20:1(11Z)/22:2(13Z,16Z)); TG(20:2n6/20:1(11Z)/22:4(7Z,10Z,13Z,16Z)); TG(20:2n6/20:1(11Z)/22:5(4Z,7Z,10Z,13Z,16Z)); TG(20:2n6/20:1(11Z)/18:3(9Z,12Z,15Z)); TG(20:2n6/20:1(11Z)/18:4(6Z,9Z,12Z,15Z)); TG(20:2n6/20:1(11Z)/20:4(8Z,11Z,14Z,17Z)); TG(20:2n6/20:1(11Z)/20:5(5Z,8Z,11Z,14Z,17Z)); TG(20:2n6/20:1(11Z)/22:5(7Z,10Z,13Z,16Z,19Z)); TG(20:2n6/20:1(11Z)/22:6(4Z,7Z,10Z,13Z,16Z,19Z)); TG(20:2n6/20:1(11Z)/O-18:0); TG(20:2n6/20:3(5Z,8Z,11Z)/20:2n6); TG(20:2n6/20:3(5Z,8Z,11Z)/20:3n6); TG(20:2n6/20:3(5Z,8Z,11Z)/20:4(5Z,8Z,11Z,14Z)); TG(20:2n6/20:3(5Z,8Z,11Z)/22:2(13Z,16Z)); TG(20:2n6/20:3(5Z,8Z,11Z)/22:4(7Z,10Z,13Z,16Z)); TG(20:2n6/20:3(5Z,8Z,11Z)/22:5(4Z,7Z,10Z,13Z,16Z)); TG(20:2n6/20:3(5Z,8Z,11Z)/18:3(9Z,12Z,15Z)); TG(20:2n6/20:3(5Z,8Z,11Z)/18:4(6Z,9Z,12Z,15Z)); TG(20:2n6/20:3(5Z,8Z,11Z)/20:4(8Z,11Z,14Z,17Z)); TG(20:2n6/20:3(5Z,8Z,11Z)/20:5(5Z,8Z,11Z,14Z,17Z)); TG(20:2n6/20:3(5Z,8Z,11Z)/22:5(7Z,10Z,13Z,16Z,19Z)); TG(20:2n6/20:3(5Z,8Z,11Z)/22:6(4Z,7Z,10Z,13Z,16Z,19Z)); TG(20:2n6/20:3(5Z,8Z,11Z)/O-18:0); TG(20:2n6/22:1(13Z)/20:2n6); TG(20:2n6/22:1(13Z)/20:3n6); TG(20:2n6/22:1(13Z)/20:4(5Z,8Z,11Z,14Z)); TG(20:2n6/22:1(13Z)/22:2(13Z,16Z)); TG(20:2n6/22:1(13Z)/22:4(7Z,10Z,13Z,16Z)); TG(20:2n6/22:1(13Z)/22:5(4Z,7Z,10Z,13Z,16Z)); TG(20:2n6/22:1(13Z)/18:3(9Z,12Z,15Z)); TG(20:2n6/22:1(13Z)/18:4(6Z,9Z,12Z,15Z)); TG(20:2n6/22:1(13Z)/20:4(8Z,11Z,14Z,17Z)); TG(20:2n6/22:1(13Z)/20:5(5Z,8Z,11Z,14Z,17Z)); TG(20:2n6/22:1(13Z)/22:5(7Z,10Z,13Z,16Z,19Z)); TG(20:2n6/22:1(13Z)/22:6(4Z,7Z,10Z,13Z,16Z,19Z)); TG(20:2n6/22:1(13Z)/O-18:0); TG(20:2n6/24:1(15Z)/20:2n6); TG(20:2n6/24:1(15Z)/20:3n6); TG(20:2n6/24:1(15Z)/20:4(5Z,8Z,11Z,14Z)); TG(20:2n6/24:1(15Z)/22:2(13Z,16Z)); TG(20:2n6/24:1(15Z)/22:4(7Z,10Z,13Z,16Z)); TG(20:2n6/24:1(15Z)/22:5(4Z,7Z,10Z,13Z,16Z)); TG(20:2n6/24:1(15Z)/18:3(9Z,12Z,15Z)); TG(20:2n6/24:1(15Z)/18:4(6Z,9Z,12Z,15Z)); TG(20:2n6/24:1(15Z)/20:4(8Z,11Z,14Z,17Z)); TG(20:2n6/24:1(15Z)/20:5(5Z,8Z,11Z,14Z,17Z)); TG(20:2n6/24:1(15Z)/22:5(7Z,10Z,13Z,16Z,19Z)); TG(20:2n6/24:1(15Z)/22:6(4Z,7Z,10Z,13Z,16Z,19Z)); TG(20:2n6/24:1(15Z)/O-18:0); TG(20:2n6/18:2(9Z,12Z)/20:2n6); TG(20:2n6/18:2(9Z,12Z)/20:3n6); TG(20:2n6/18:2(9Z,12Z)/20:4(5Z,8Z,11Z,14Z)); TG(20:2n6/18:2(9Z,12Z)/22:2(13Z,16Z)); TG(20:2n6/18:2(9Z,12Z)/22:4(7Z,10Z,13Z,16Z)); TG(20:2n6/18:2(9Z,12Z)/22:5(4Z,7Z,10Z,13Z,16Z)); TG(20:2n6/18:2(9Z,12Z)/18:3(9Z,12Z,15Z)); TG(20:2n6/18:2(9Z,12Z)/18:4(6Z,9Z,12Z,15Z)); TG(20:2n6/18:2(9Z,12Z)/20:4(8Z,11Z,14Z,17Z)); TG(20:2n6/18:2(9Z,12Z)/20:5(5Z,8Z,11Z,14Z,17Z)); TG(20:2n6/18:2(9Z,12Z)/22:5(7Z,10Z,13Z,16Z,19Z)); TG(20:2n6/18:2(9Z,12Z)/22:6(4Z,7Z,10Z,13Z,16Z,19Z)); TG(20:2n6/18:2(9Z,12Z)/O-18:0); TG(20:2n6/18:3(6Z,9Z,12Z)/20:2n6); TG(20:2n6/18:3(6Z,9Z,12Z)/20:3n6); TG(20:2n6/18:3(6Z,9Z,12Z)/20:4(5Z,8Z,11Z,14Z)); TG(20:2n6/18:3(6Z,9Z,12Z)/22:2(13Z,16Z)); TG(20:2n6/18:3(6Z,9Z,12Z)/22:4(7Z,10Z,13Z,16Z)); TG(20:2n6/18:3(6Z,9Z,12Z)/22:5(4Z,7Z,10Z,13Z,16Z)); TG(20:2n6/18:3(6Z,9Z,12Z)/18:3(9Z,12Z,15Z)); TG(20:2n6/18:3(6Z,9Z,12Z)/18:4(6Z,9Z,12Z,15Z)); TG(20:2n6/18:3(6Z,9Z,12Z)/20:4(8Z,11Z,14Z,17Z)); TG(20:2n6/18:3(6Z,9Z,12Z)/20:5(5Z,8Z,11Z,14Z,17Z)); TG(20:2n6/18:3(6Z,9Z,12Z)/22:5(7Z,10Z,13Z,16Z,19Z)); TG(20:2n6/18:3(6Z,9Z,12Z)/22:6(4Z,7Z,10Z,13Z,16Z,19Z)); TG(20:2n6/18:3(6Z,9Z,12Z)/O-18:0); TG(20:2n6/20:2n6/20:2n6); TG(20:2n6/20:2n6/20:3n6); TG(20:2n6/20:2n6/20:4(5Z,8Z,11Z,14Z)); TG(20:2n6/20:2n6/22:2(13Z,16Z)); TG(20:2n6/20:2n6/22:4(7Z,10Z,13Z,16Z)); TG(20:2n6/20:2n6/22:5(4Z,7Z,10Z,13Z,16Z)); TG(20:2n6/20:2n6/18:3(9Z,12Z,15Z)); TG(20:2n6/20:2n6/18:4(6Z,9Z,12Z,15Z)); TG(20:2n6/20:2n6/20:4(8Z,11Z,14Z,17Z)); TG(20:2n6/20:2n6/20:5(5Z,8Z,11Z,14Z,17Z)); TG(20:2n6/20:2n6/22:5(7Z,10Z,13Z,16Z,19Z)); TG(20:2n6/20:2n6/22:6(4Z,7Z,10Z,13Z,16Z,19Z)); TG(20:2n6/20:2n6/O-18:0); TG(20:2n6/20:3n6/20:2n6); TG(20:2n6/20:3n6/20:3n6); TG(20:2n6/20:3n6/20:4(5Z,8Z,11Z,14Z)); TG(20:2n6/20:3n6/22:2(13Z,16Z)); TG(20:2n6/20:3n6/22:4(7Z,10Z,13Z,16Z)); TG(20:2n6/20:3n6/22:5(4Z,7Z,10Z,13Z,16Z)); TG(20:2n6/20:3n6/18:3(9Z,12Z,15Z)); TG(20:2n6/20:3n6/18:4(6Z,9Z,12Z,15Z)); TG(20:2n6/20:3n6/20:4(8Z,11Z,14Z,17Z)); TG(20:2n6/20:3n6/20:5(5Z,8Z,11Z,14Z,17Z)); TG(20:2n6/20:3n6/22:5(7Z,10Z,13Z,16Z,19Z)); TG(20:2n6/20:3n6/22:6(4Z,7Z,10Z,13Z,16Z,19Z)); TG(20:2n6/20:3n6/O-18:0); TG(20:2n6/20:4(5Z,8Z,11Z,14Z)/20:2n6); TG(20:2n6/20:4(5Z,8Z,11Z,14Z)/20:3n6); TG(20:2n6/20:4(5Z,8Z,11Z,14Z)/20:4(5Z,8Z,11Z,14Z)); TG(20:2n6/20:4(5Z,8Z,11Z,14Z)/22:2(13Z,16Z)); TG(20:2n6/20:4(5Z,8Z,11Z,14Z)/22:4(7Z,10Z,13Z,16Z)); TG(20:2n6/20:4(5Z,8Z,11Z,14Z)/22:5(4Z,7Z,10Z,13Z,16Z)); TG(20:2n6/20:4(5Z,8Z,11Z,14Z)/18:3(9Z,12Z,15Z)); TG(20:2n6/20:4(5Z,8Z,11Z,14Z)/18:4(6Z,9Z,12Z,15Z)); TG(20:2n6/20:4(5Z,8Z,11Z,14Z)/20:4(8Z,11Z,14Z,17Z)); TG(20:2n6/20:4(5Z,8Z,11Z,14Z)/20:5(5Z,8Z,11Z,14Z,17Z)); TG(20:2n6/20:4(5Z,8Z,11Z,14Z)/22:5(7Z,10Z,13Z,16Z,19Z)); TG(20:2n6/20:4(5Z,8Z,11Z,14Z)/22:6(4Z,7Z,10Z,13Z,16Z,19Z)); TG(20:2n6/20:4(5Z,8Z,11Z,14Z)/O-18:0); TG(20:2n6/22:2(13Z,16Z)/20:2n6); TG(20:2n6/22:2(13Z,16Z)/20:3n6); TG(20:2n6/22:2(13Z,16Z)/20:4(5Z,8Z,11Z,14Z)); TG(20:2n6/22:2(13Z,16Z)/22:2(13Z,16Z)); TG(20:2n6/22:2(13Z,16Z)/22:4(7Z,10Z,13Z,16Z)); TG(20:2n6/22:2(13Z,16Z)/22:5(4Z,7Z,10Z,13Z,16Z)); TG(20:2n6/22:2(13Z,16Z)/18:3(9Z,12Z,15Z)); TG(20:2n6/22:2(13Z,16Z)/18:4(6Z,9Z,12Z,15Z)); TG(20:2n6/22:2(13Z,16Z)/20:4(8Z,11Z,14Z,17Z)); TG(20:2n6/22:2(13Z,16Z)/20:5(5Z,8Z,11Z,14Z,17Z)); TG(20:2n6/22:2(13Z,16Z)/22:5(7Z,10Z,13Z,16Z,19Z)); TG(20:2n6/22:2(13Z,16Z)/22:6(4Z,7Z,10Z,13Z,16Z,19Z)); TG(20:2n6/22:2(13Z,16Z)/O-18:0); TG(20:2n6/22:4(7Z,10Z,13Z,16Z)/20:2n6); TG(20:2n6/22:4(7Z,10Z,13Z,16Z)/20:3n6); TG(20:2n6/22:4(7Z,10Z,13Z,16Z)/20:4(5Z,8Z,11Z,14Z)); TG(20:2n6/22:4(7Z,10Z,13Z,16Z)/22:2(13Z,16Z)); TG(20:2n6/22:4(7Z,10Z,13Z,16Z)/22:4(7Z,10Z,13Z,16Z)); TG(20:2n6/22:4(7Z,10Z,13Z,16Z)/22:5(4Z,7Z,10Z,13Z,16Z)); TG(20:2n6/22:4(7Z,10Z,13Z,16Z)/18:3(9Z,12Z,15Z)); TG(20:2n6/22:4(7Z,10Z,13Z,16Z)/18:4(6Z,9Z,12Z,15Z)); TG(20:2n6/22:4(7Z,10Z,13Z,16Z)/20:4(8Z,11Z,14Z,17Z)); TG(20:2n6/22:4(7Z,10Z,13Z,16Z)/20:5(5Z,8Z,11Z,14Z,17Z)); TG(20:2n6/22:4(7Z,10Z,13Z,16Z)/22:5(7Z,10Z,13Z,16Z,19Z)); TG(20:2n6/22:4(7Z,10Z,13Z,16Z)/22:6(4Z,7Z,10Z,13Z,16Z,19Z)); TG(20:2n6/22:4(7Z,10Z,13Z,16Z)/O-18:0); TG(20:2n6/22:5(4Z,7Z,10Z,13Z,16Z)/20:2n6); TG(20:2n6/22:5(4Z,7Z,10Z,13Z,16Z)/20:3n6); TG(20:2n6/22:5(4Z,7Z,10Z,13Z,16Z)/20:4(5Z,8Z,11Z,14Z)); TG(20:2n6/22:5(4Z,7Z,10Z,13Z,16Z)/22:2(13Z,16Z)); TG(20:2n6/22:5(4Z,7Z,10Z,13Z,16Z)/22:4(7Z,10Z,13Z,16Z)); TG(20:2n6/22:5(4Z,7Z,10Z,13Z,16Z)/22:5(4Z,7Z,10Z,13Z,16Z)); TG(20:2n6/22:5(4Z,7Z,10Z,13Z,16Z)/18:3(9Z,12Z,15Z)); TG(20:2n6/22:5(4Z,7Z,10Z,13Z,16Z)/18:4(6Z,9Z,12Z,15Z)); TG(20:2n6/22:5(4Z,7Z,10Z,13Z,16Z)/20:4(8Z,11Z,14Z,17Z)); TG(20:2n6/22:5(4Z,7Z,10Z,13Z,16Z)/20:5(5Z,8Z,11Z,14Z,17Z)); TG(20:2n6/22:5(4Z,7Z,10Z,13Z,16Z)/22:5(7Z,10Z,13Z,16Z,19Z)); TG(20:2n6/22:5(4Z,7Z,10Z,13Z,16Z)/22:6(4Z,7Z,10Z,13Z,16Z,19Z)); TG(20:2n6/22:5(4Z,7Z,10Z,13Z,16Z)/O-18:0); TG(20:2n6/18:3(9Z,12Z,15Z)/20:2n6); TG(20:2n6/18:3(9Z,12Z,15Z)/20:3n6); TG(20:2n6/18:3(9Z,12Z,15Z)/20:4(5Z,8Z,11Z,14Z)); TG(20:2n6/18:3(9Z,12Z,15Z)/22:2(13Z,16Z)); TG(20:2n6/18:3(9Z,12Z,15Z)/22:4(7Z,10Z,13Z,16Z)); TG(20:2n6/18:3(9Z,12Z,15Z)/22:5(4Z,7Z,10Z,13Z,16Z)); TG(20:2n6/18:3(9Z,12Z,15Z)/18:3(9Z,12Z,15Z)); TG(20:2n6/18:3(9Z,12Z,15Z)/18:4(6Z,9Z,12Z,15Z)); TG(20:2n6/18:3(9Z,12Z,15Z)/20:4(8Z,11Z,14Z,17Z)); TG(20:2n6/18:3(9Z,12Z,15Z)/20:5(5Z,8Z,11Z,14Z,17Z)); TG(20:2n6/18:3(9Z,12Z,15Z)/22:5(7Z,10Z,13Z,16Z,19Z)); TG(20:2n6/18:3(9Z,12Z,15Z)/22:6(4Z,7Z,10Z,13Z,16Z,19Z)); TG(20:2n6/18:3(9Z,12Z,15Z)/O-18:0); TG(20:2n6/18:4(6Z,9Z,12Z,15Z)/20:2n6); TG(20:2n6/18:4(6Z,9Z,12Z,15Z)/20:3n6); TG(20:2n6/18:4(6Z,9Z,12Z,15Z)/20:4(5Z,8Z,11Z,14Z)); TG(20:2n6/18:4(6Z,9Z,12Z,15Z)/22:2(13Z,16Z)); TG(20:2n6/18:4(6Z,9Z,12Z,15Z)/22:4(7Z,10Z,13Z,16Z)); TG(20:2n6/18:4(6Z,9Z,12Z,15Z)/22:5(4Z,7Z,10Z,13Z,16Z)); TG(20:2n6/18:4(6Z,9Z,12Z,15Z)/18:3(9Z,12Z,15Z)); TG(20:2n6/18:4(6Z,9Z,12Z,15Z)/18:4(6Z,9Z,12Z,15Z)); TG(20:2n6/18:4(6Z,9Z,12Z,15Z)/20:4(8Z,11Z,14Z,17Z)); TG(20:2n6/18:4(6Z,9Z,12Z,15Z)/20:5(5Z,8Z,11Z,14Z,17Z)); TG(20:2n6/18:4(6Z,9Z,12Z,15Z)/22:5(7Z,10Z,13Z,16Z,19Z)); TG(20:2n6/18:4(6Z,9Z,12Z,15Z)/22:6(4Z,7Z,10Z,13Z,16Z,19Z)); TG(20:2n6/18:4(6Z,9Z,12Z,15Z)/O-18:0); TG(20:2n6/20:4(8Z,11Z,14Z,17Z)/20:2n6); TG(20:2n6/20:4(8Z,11Z,14Z,17Z)/20:3n6); TG(20:2n6/20:4(8Z,11Z,14Z,17Z)/20:4(5Z,8Z,11Z,14Z)); TG(20:2n6/20:4(8Z,11Z,14Z,17Z)/22:2(13Z,16Z)); TG(20:2n6/20:4(8Z,11Z,14Z,17Z)/22:4(7Z,10Z,13Z,16Z)); TG(20:2n6/20:4(8Z,11Z,14Z,17Z)/22:5(4Z,7Z,10Z,13Z,16Z)); TG(20:2n6/20:4(8Z,11Z,14Z,17Z)/18:3(9Z,12Z,15Z)); TG(20:2n6/20:4(8Z,11Z,14Z,17Z)/18:4(6Z,9Z,12Z,15Z)); TG(20:2n6/20:4(8Z,11Z,14Z,17Z)/20:4(8Z,11Z,14Z,17Z)); TG(20:2n6/20:4(8Z,11Z,14Z,17Z)/20:5(5Z,8Z,11Z,14Z,17Z)); TG(20:2n6/20:4(8Z,11Z,14Z,17Z)/22:5(7Z,10Z,13Z,16Z,19Z)); TG(20:2n6/20:4(8Z,11Z,14Z,17Z)/22:6(4Z,7Z,10Z,13Z,16Z,19Z)); TG(20:2n6/20:4(8Z,11Z,14Z,17Z)/O-18:0); TG(20:2n6/20:5(5Z,8Z,11Z,14Z,17Z)/20:2n6); TG(20:2n6/20:5(5Z,8Z,11Z,14Z,17Z)/20:3n6); TG(20:2n6/20:5(5Z,8Z,11Z,14Z,17Z)/20:4(5Z,8Z,11Z,14Z)); TG(20:2n6/20:5(5Z,8Z,11Z,14Z,17Z)/22:2(13Z,16Z)); TG(20:2n6/20:5(5Z,8Z,11Z,14Z,17Z)/22:4(7Z,10Z,13Z,16Z)); TG(20:2n6/20:5(5Z,8Z,11Z,14Z,17Z)/22:5(4Z,7Z,10Z,13Z,16Z)); TG(20:2n6/20:5(5Z,8Z,11Z,14Z,17Z)/18:3(9Z,12Z,15Z)); TG(20:2n6/20:5(5Z,8Z,11Z,14Z,17Z)/18:4(6Z,9Z,12Z,15Z)); TG(20:2n6/20:5(5Z,8Z,11Z,14Z,17Z)/20:4(8Z,11Z,14Z,17Z)); TG(20:2n6/20:5(5Z,8Z,11Z,14Z,17Z)/20:5(5Z,8Z,11Z,14Z,17Z)); TG(20:2n6/20:5(5Z,8Z,11Z,14Z,17Z)/22:5(7Z,10Z,13Z,16Z,19Z)); TG(20:2n6/20:5(5Z,8Z,11Z,14Z,17Z)/22:6(4Z,7Z,10Z,13Z,16Z,19Z)); TG(20:2n6/20:5(5Z,8Z,11Z,14Z,17Z)/O-18:0); TG(20:2n6/22:5(7Z,10Z,13Z,16Z,19Z)/20:2n6); TG(20:2n6/22:5(7Z,10Z,13Z,16Z,19Z)/20:3n6); TG(20:2n6/22:5(7Z,10Z,13Z,16Z,19Z)/20:4(5Z,8Z,11Z,14Z)); TG(20:2n6/22:5(7Z,10Z,13Z,16Z,19Z)/22:2(13Z,16Z)); TG(20:2n6/22:5(7Z,10Z,13Z,16Z,19Z)/22:4(7Z,10Z,13Z,16Z)); TG(20:2n6/22:5(7Z,10Z,13Z,16Z,19Z)/22:5(4Z,7Z,10Z,13Z,16Z)); TG(20:2n6/22:5(7Z,10Z,13Z,16Z,19Z)/18:3(9Z,12Z,15Z)); TG(20:2n6/22:5(7Z,10Z,13Z,16Z,19Z)/18:4(6Z,9Z,12Z,15Z)); TG(20:2n6/22:5(7Z,10Z,13Z,16Z,19Z)/20:4(8Z,11Z,14Z,17Z)); TG(20:2n6/22:5(7Z,10Z,13Z,16Z,19Z)/20:5(5Z,8Z,11Z,14Z,17Z)); TG(20:2n6/22:5(7Z,10Z,13Z,16Z,19Z)/22:5(7Z,10Z,13Z,16Z,19Z)); TG(20:2n6/22:5(7Z,10Z,13Z,16Z,19Z)/22:6(4Z,7Z,10Z,13Z,16Z,19Z)); TG(20:2n6/22:5(7Z,10Z,13Z,16Z,19Z)/O-18:0); TG(20:2n6/22:6(4Z,7Z,10Z,13Z,16Z,19Z)/20:2n6); TG(20:2n6/22:6(4Z,7Z,10Z,13Z,16Z,19Z)/20:3n6); TG(20:2n6/22:6(4Z,7Z,10Z,13Z,16Z,19Z)/20:4(5Z,8Z,11Z,14Z)); TG(20:2n6/22:6(4Z,7Z,10Z,13Z,16Z,19Z)/22:2(13Z,16Z)); TG(20:2n6/22:6(4Z,7Z,10Z,13Z,16Z,19Z)/22:4(7Z,10Z,13Z,16Z)); TG(20:2n6/22:6(4Z,7Z,10Z,13Z,16Z,19Z)/22:5(4Z,7Z,10Z,13Z,16Z)); TG(20:2n6/22:6(4Z,7Z,10Z,13Z,16Z,19Z)/18:3(9Z,12Z,15Z)); TG(20:2n6/22:6(4Z,7Z,10Z,13Z,16Z,19Z)/18:4(6Z,9Z,12Z,15Z)); TG(20:2n6/22:6(4Z,7Z,10Z,13Z,16Z,19Z)/20:4(8Z,11Z,14Z,17Z)); TG(20:2n6/22:6(4Z,7Z,10Z,13Z,16Z,19Z)/20:5(5Z,8Z,11Z,14Z,17Z)); TG(20:2n6/22:6(4Z,7Z,10Z,13Z,16Z,19Z)/22:5(7Z,10Z,13Z,16Z,19Z)); TG(20:2n6/22:6(4Z,7Z,10Z,13Z,16Z,19Z)/22:6(4Z,7Z,10Z,13Z,16Z,19Z)); TG(20:2n6/22:6(4Z,7Z,10Z,13Z,16Z,19Z)/O-18:0); TG(20:2n6/O-18:0/20:2n6); TG(20:2n6/O-18:0/20:3n6); TG(20:2n6/O-18:0/20:4(5Z,8Z,11Z,14Z)); TG(20:2n6/O-18:0/22:2(13Z,16Z)); TG(20:2n6/O-18:0/22:4(7Z,10Z,13Z,16Z)); TG(20:2n6/O-18:0/22:5(4Z,7Z,10Z,13Z,16Z)); TG(20:2n6/O-18:0/18:3(9Z,12Z,15Z)); TG(20:2n6/O-18:0/18:4(6Z,9Z,12Z,15Z)); TG(20:2n6/O-18:0/20:4(8Z,11Z,14Z,17Z)); TG(20:2n6/O-18:0/20:5(5Z,8Z,11Z,14Z,17Z)); TG(20:2n6/O-18:0/22:5(7Z,10Z,13Z,16Z,19Z)); TG(20:2n6/O-18:0/22:6(4Z,7Z,10Z,13Z,16Z,19Z)); TG(20:3n6/14:0/20:3n6); TG(20:3n6/14:0/20:4(5Z,8Z,11Z,14Z)); TG(20:3n6/14:0/22:2(13Z,16Z)); TG(20:3n6/14:0/22:4(7Z,10Z,13Z,16Z)); TG(20:3n6/14:0/22:5(4Z,7Z,10Z,13Z,16Z)); TG(20:3n6/14:0/18:3(9Z,12Z,15Z)); TG(20:3n6/14:0/18:4(6Z,9Z,12Z,15Z)); TG(20:3n6/14:0/20:4(8Z,11Z,14Z,17Z)); TG(20:3n6/14:0/20:5(5Z,8Z,11Z,14Z,17Z)); TG(20:3n6/14:0/22:5(7Z,10Z,13Z,16Z,19Z)); TG(20:3n6/14:0/22:6(4Z,7Z,10Z,13Z,16Z,19Z)); TG(20:3n6/14:0/O-18:0); TG(20:3n6/15:0/20:3n6); TG(20:3n6/15:0/20:4(5Z,8Z,11Z,14Z)); TG(20:3n6/15:0/22:2(13Z,16Z)); TG(20:3n6/15:0/22:4(7Z,10Z,13Z,16Z)); TG(20:3n6/15:0/22:5(4Z,7Z,10Z,13Z,16Z)); TG(20:3n6/15:0/18:3(9Z,12Z,15Z)); TG(20:3n6/15:0/18:4(6Z,9Z,12Z,15Z)); TG(20:3n6/15:0/20:4(8Z,11Z,14Z,17Z)); TG(20:3n6/15:0/20:5(5Z,8Z,11Z,14Z,17Z)); TG(20:3n6/15:0/22:5(7Z,10Z,13Z,16Z,19Z)); TG(20:3n6/15:0/22:6(4Z,7Z,10Z,13Z,16Z,19Z)); TG(20:3n6/15:0/O-18:0); TG(20:3n6/16:0/20:3n6); TG(20:3n6/16:0/20:4(5Z,8Z,11Z,14Z)); TG(20:3n6/16:0/22:2(13Z,16Z)); TG(20:3n6/16:0/22:4(7Z,10Z,13Z,16Z)); TG(20:3n6/16:0/22:5(4Z,7Z,10Z,13Z,16Z)); TG(20:3n6/16:0/18:3(9Z,12Z,15Z)); TG(20:3n6/16:0/18:4(6Z,9Z,12Z,15Z)); TG(20:3n6/16:0/20:4(8Z,11Z,14Z,17Z)); TG(20:3n6/16:0/20:5(5Z,8Z,11Z,14Z,17Z)); TG(20:3n6/16:0/22:5(7Z,10Z,13Z,16Z,19Z)); TG(20:3n6/16:0/22:6(4Z,7Z,10Z,13Z,16Z,19Z)); TG(20:3n6/16:0/O-18:0); TG(20:3n6/18:0/20:3n6); TG(20:3n6/18:0/20:4(5Z,8Z,11Z,14Z)); TG(20:3n6/18:0/22:2(13Z,16Z)); TG(20:3n6/18:0/22:4(7Z,10Z,13Z,16Z)); TG(20:3n6/18:0/22:5(4Z,7Z,10Z,13Z,16Z)); TG(20:3n6/18:0/18:3(9Z,12Z,15Z)); TG(20:3n6/18:0/18:4(6Z,9Z,12Z,15Z)); TG(20:3n6/18:0/20:4(8Z,11Z,14Z,17Z)); TG(20:3n6/18:0/20:5(5Z,8Z,11Z,14Z,17Z)); TG(20:3n6/18:0/22:5(7Z,10Z,13Z,16Z,19Z)); TG(20:3n6/18:0/22:6(4Z,7Z,10Z,13Z,16Z,19Z)); TG(20:3n6/18:0/O-18:0); TG(20:3n6/20:0/20:3n6); TG(20:3n6/20:0/20:4(5Z,8Z,11Z,14Z)); TG(20:3n6/20:0/22:2(13Z,16Z)); TG(20:3n6/20:0/22:4(7Z,10Z,13Z,16Z)); TG(20:3n6/20:0/22:5(4Z,7Z,10Z,13Z,16Z)); TG(20:3n6/20:0/18:3(9Z,12Z,15Z)); TG(20:3n6/20:0/18:4(6Z,9Z,12Z,15Z)); TG(20:3n6/20:0/20:4(8Z,11Z,14Z,17Z)); TG(20:3n6/20:0/20:5(5Z,8Z,11Z,14Z,17Z)); TG(20:3n6/20:0/22:5(7Z,10Z,13Z,16Z,19Z)); TG(20:3n6/20:0/22:6(4Z,7Z,10Z,13Z,16Z,19Z)); TG(20:3n6/20:0/O-18:0); TG(20:3n6/22:0/20:3n6); TG(20:3n6/22:0/20:4(5Z,8Z,11Z,14Z)); TG(20:3n6/22:0/22:2(13Z,16Z)); TG(20:3n6/22:0/22:4(7Z,10Z,13Z,16Z)); TG(20:3n6/22:0/22:5(4Z,7Z,10Z,13Z,16Z)); TG(20:3n6/22:0/18:3(9Z,12Z,15Z)); TG(20:3n6/22:0/18:4(6Z,9Z,12Z,15Z)); TG(20:3n6/22:0/20:4(8Z,11Z,14Z,17Z)); TG(20:3n6/22:0/20:5(5Z,8Z,11Z,14Z,17Z)); TG(20:3n6/22:0/22:5(7Z,10Z,13Z,16Z,19Z)); TG(20:3n6/22:0/22:6(4Z,7Z,10Z,13Z,16Z,19Z)); TG(20:3n6/22:0/O-18:0); TG(20:3n6/24:0/20:3n6); TG(20:3n6/24:0/20:4(5Z,8Z,11Z,14Z)); TG(20:3n6/24:0/22:2(13Z,16Z)); TG(20:3n6/24:0/22:4(7Z,10Z,13Z,16Z)); TG(20:3n6/24:0/22:5(4Z,7Z,10Z,13Z,16Z)); TG(20:3n6/24:0/18:3(9Z,12Z,15Z)); TG(20:3n6/24:0/18:4(6Z,9Z,12Z,15Z)); TG(20:3n6/24:0/20:4(8Z,11Z,14Z,17Z)); TG(20:3n6/24:0/20:5(5Z,8Z,11Z,14Z,17Z)); TG(20:3n6/24:0/22:5(7Z,10Z,13Z,16Z,19Z)); TG(20:3n6/24:0/22:6(4Z,7Z,10Z,13Z,16Z,19Z)); TG(20:3n6/24:0/O-18:0); TG(20:3n6/14:1(9Z)/20:3n6); TG(20:3n6/14:1(9Z)/20:4(5Z,8Z,11Z,14Z)); TG(20:3n6/14:1(9Z)/22:2(13Z,16Z)); TG(20:3n6/14:1(9Z)/22:4(7Z,10Z,13Z,16Z)); TG(20:3n6/14:1(9Z)/22:5(4Z,7Z,10Z,13Z,16Z)); TG(20:3n6/14:1(9Z)/18:3(9Z,12Z,15Z)); TG(20:3n6/14:1(9Z)/18:4(6Z,9Z,12Z,15Z)); TG(20:3n6/14:1(9Z)/20:4(8Z,11Z,14Z,17Z)); TG(20:3n6/14:1(9Z)/20:5(5Z,8Z,11Z,14Z,17Z)); TG(20:3n6/14:1(9Z)/22:5(7Z,10Z,13Z,16Z,19Z)); TG(20:3n6/14:1(9Z)/22:6(4Z,7Z,10Z,13Z,16Z,19Z)); TG(20:3n6/14:1(9Z)/O-18:0); TG(20:3n6/16:1(9Z)/20:3n6); TG(20:3n6/16:1(9Z)/20:4(5Z,8Z,11Z,14Z)); TG(20:3n6/16:1(9Z)/22:2(13Z,16Z)); TG(20:3n6/16:1(9Z)/22:4(7Z,10Z,13Z,16Z)); TG(20:3n6/16:1(9Z)/22:5(4Z,7Z,10Z,13Z,16Z)); TG(20:3n6/16:1(9Z)/18:3(9Z,12Z,15Z)); TG(20:3n6/16:1(9Z)/18:4(6Z,9Z,12Z,15Z)); TG(20:3n6/16:1(9Z)/20:4(8Z,11Z,14Z,17Z)); TG(20:3n6/16:1(9Z)/20:5(5Z,8Z,11Z,14Z,17Z)); TG(20:3n6/16:1(9Z)/22:5(7Z,10Z,13Z,16Z,19Z)); TG(20:3n6/16:1(9Z)/22:6(4Z,7Z,10Z,13Z,16Z,19Z)); TG(20:3n6/16:1(9Z)/O-18:0); TG(20:3n6/18:1(11Z)/20:3n6); TG(20:3n6/18:1(11Z)/20:4(5Z,8Z,11Z,14Z)); TG(20:3n6/18:1(11Z)/22:2(13Z,16Z)); TG(20:3n6/18:1(11Z)/22:4(7Z,10Z,13Z,16Z)); TG(20:3n6/18:1(11Z)/22:5(4Z,7Z,10Z,13Z,16Z)); TG(20:3n6/18:1(11Z)/18:3(9Z,12Z,15Z)); TG(20:3n6/18:1(11Z)/18:4(6Z,9Z,12Z,15Z)); TG(20:3n6/18:1(11Z)/20:4(8Z,11Z,14Z,17Z)); TG(20:3n6/18:1(11Z)/20:5(5Z,8Z,11Z,14Z,17Z)); TG(20:3n6/18:1(11Z)/22:5(7Z,10Z,13Z,16Z,19Z)); TG(20:3n6/18:1(11Z)/22:6(4Z,7Z,10Z,13Z,16Z,19Z)); TG(20:3n6/18:1(11Z)/O-18:0); TG(20:3n6/18:1(9Z)/20:3n6); TG(20:3n6/18:1(9Z)/20:4(5Z,8Z,11Z,14Z)); TG(20:3n6/18:1(9Z)/22:2(13Z,16Z)); TG(20:3n6/18:1(9Z)/22:4(7Z,10Z,13Z,16Z)); TG(20:3n6/18:1(9Z)/22:5(4Z,7Z,10Z,13Z,16Z)); TG(20:3n6/18:1(9Z)/18:3(9Z,12Z,15Z)); TG(20:3n6/18:1(9Z)/18:4(6Z,9Z,12Z,15Z)); TG(20:3n6/18:1(9Z)/20:4(8Z,11Z,14Z,17Z)); TG(20:3n6/18:1(9Z)/20:5(5Z,8Z,11Z,14Z,17Z)); TG(20:3n6/18:1(9Z)/22:5(7Z,10Z,13Z,16Z,19Z)); TG(20:3n6/18:1(9Z)/22:6(4Z,7Z,10Z,13Z,16Z,19Z)); TG(20:3n6/18:1(9Z)/O-18:0); TG(20:3n6/20:1(11Z)/20:3n6); TG(20:3n6/20:1(11Z)/20:4(5Z,8Z,11Z,14Z)); TG(20:3n6/20:1(11Z)/22:2(13Z,16Z)); TG(20:3n6/20:1(11Z)/22:4(7Z,10Z,13Z,16Z)); TG(20:3n6/20:1(11Z)/22:5(4Z,7Z,10Z,13Z,16Z)); TG(20:3n6/20:1(11Z)/18:3(9Z,12Z,15Z)); TG(20:3n6/20:1(11Z)/18:4(6Z,9Z,12Z,15Z)); TG(20:3n6/20:1(11Z)/20:4(8Z,11Z,14Z,17Z)); TG(20:3n6/20:1(11Z)/20:5(5Z,8Z,11Z,14Z,17Z)); TG(20:3n6/20:1(11Z)/22:5(7Z,10Z,13Z,16Z,19Z)); TG(20:3n6/20:1(11Z)/22:6(4Z,7Z,10Z,13Z,16Z,19Z)); TG(20:3n6/20:1(11Z)/O-18:0); TG(20:3n6/20:3(5Z,8Z,11Z)/20:3n6); TG(20:3n6/20:3(5Z,8Z,11Z)/20:4(5Z,8Z,11Z,14Z)); TG(20:3n6/20:3(5Z,8Z,11Z)/22:2(13Z,16Z)); TG(20:3n6/20:3(5Z,8Z,11Z)/22:4(7Z,10Z,13Z,16Z)); TG(20:3n6/20:3(5Z,8Z,11Z)/22:5(4Z,7Z,10Z,13Z,16Z)); TG(20:3n6/20:3(5Z,8Z,11Z)/18:3(9Z,12Z,15Z)); TG(20:3n6/20:3(5Z,8Z,11Z)/18:4(6Z,9Z,12Z,15Z)); TG(20:3n6/20:3(5Z,8Z,11Z)/20:4(8Z,11Z,14Z,17Z)); TG(20:3n6/20:3(5Z,8Z,11Z)/20:5(5Z,8Z,11Z,14Z,17Z)); TG(20:3n6/20:3(5Z,8Z,11Z)/22:5(7Z,10Z,13Z,16Z,19Z)); TG(20:3n6/20:3(5Z,8Z,11Z)/22:6(4Z,7Z,10Z,13Z,16Z,19Z)); TG(20:3n6/20:3(5Z,8Z,11Z)/O-18:0); TG(20:3n6/22:1(13Z)/20:3n6); TG(20:3n6/22:1(13Z)/20:4(5Z,8Z,11Z,14Z)); TG(20:3n6/22:1(13Z)/22:2(13Z,16Z)); TG(20:3n6/22:1(13Z)/22:4(7Z,10Z,13Z,16Z)); TG(20:3n6/22:1(13Z)/22:5(4Z,7Z,10Z,13Z,16Z)); TG(20:3n6/22:1(13Z)/18:3(9Z,12Z,15Z)); TG(20:3n6/22:1(13Z)/18:4(6Z,9Z,12Z,15Z)); TG(20:3n6/22:1(13Z)/20:4(8Z,11Z,14Z,17Z)); TG(20:3n6/22:1(13Z)/20:5(5Z,8Z,11Z,14Z,17Z)); TG(20:3n6/22:1(13Z)/22:5(7Z,10Z,13Z,16Z,19Z)); TG(20:3n6/22:1(13Z)/22:6(4Z,7Z,10Z,13Z,16Z,19Z)); TG(20:3n6/22:1(13Z)/O-18:0); TG(20:3n6/24:1(15Z)/20:3n6); TG(20:3n6/24:1(15Z)/20:4(5Z,8Z,11Z,14Z)); TG(20:3n6/24:1(15Z)/22:2(13Z,16Z)); TG(20:3n6/24:1(15Z)/22:4(7Z,10Z,13Z,16Z)); TG(20:3n6/24:1(15Z)/22:5(4Z,7Z,10Z,13Z,16Z)); TG(20:3n6/24:1(15Z)/18:3(9Z,12Z,15Z)); TG(20:3n6/24:1(15Z)/18:4(6Z,9Z,12Z,15Z)); TG(20:3n6/24:1(15Z)/20:4(8Z,11Z,14Z,17Z)); TG(20:3n6/24:1(15Z)/20:5(5Z,8Z,11Z,14Z,17Z)); TG(20:3n6/24:1(15Z)/22:5(7Z,10Z,13Z,16Z,19Z)); TG(20:3n6/24:1(15Z)/22:6(4Z,7Z,10Z,13Z,16Z,19Z)); TG(20:3n6/24:1(15Z)/O-18:0); TG(20:3n6/18:2(9Z,12Z)/20:3n6); TG(20:3n6/18:2(9Z,12Z)/20:4(5Z,8Z,11Z,14Z)); TG(20:3n6/18:2(9Z,12Z)/22:2(13Z,16Z)); TG(20:3n6/18:2(9Z,12Z)/22:4(7Z,10Z,13Z,16Z)); TG(20:3n6/18:2(9Z,12Z)/22:5(4Z,7Z,10Z,13Z,16Z)); TG(20:3n6/18:2(9Z,12Z)/18:3(9Z,12Z,15Z)); TG(20:3n6/18:2(9Z,12Z)/18:4(6Z,9Z,12Z,15Z)); TG(20:3n6/18:2(9Z,12Z)/20:4(8Z,11Z,14Z,17Z)); TG(20:3n6/18:2(9Z,12Z)/20:5(5Z,8Z,11Z,14Z,17Z)); TG(20:3n6/18:2(9Z,12Z)/22:5(7Z,10Z,13Z,16Z,19Z)); TG(20:3n6/18:2(9Z,12Z)/22:6(4Z,7Z,10Z,13Z,16Z,19Z)); TG(20:3n6/18:2(9Z,12Z)/O-18:0); TG(20:3n6/18:3(6Z,9Z,12Z)/20:3n6); TG(20:3n6/18:3(6Z,9Z,12Z)/20:4(5Z,8Z,11Z,14Z)); TG(20:3n6/18:3(6Z,9Z,12Z)/22:2(13Z,16Z)); TG(20:3n6/18:3(6Z,9Z,12Z)/22:4(7Z,10Z,13Z,16Z)); TG(20:3n6/18:3(6Z,9Z,12Z)/22:5(4Z,7Z,10Z,13Z,16Z)); TG(20:3n6/18:3(6Z,9Z,12Z)/18:3(9Z,12Z,15Z)); TG(20:3n6/18:3(6Z,9Z,12Z)/18:4(6Z,9Z,12Z,15Z)); TG(20:3n6/18:3(6Z,9Z,12Z)/20:4(8Z,11Z,14Z,17Z)); TG(20:3n6/18:3(6Z,9Z,12Z)/20:5(5Z,8Z,11Z,14Z,17Z)); TG(20:3n6/18:3(6Z,9Z,12Z)/22:5(7Z,10Z,13Z,16Z,19Z)); TG(20:3n6/18:3(6Z,9Z,12Z)/22:6(4Z,7Z,10Z,13Z,16Z,19Z)); TG(20:3n6/18:3(6Z,9Z,12Z)/O-18:0); TG(20:3n6/20:2n6/20:3n6); TG(20:3n6/20:2n6/20:4(5Z,8Z,11Z,14Z)); TG(20:3n6/20:2n6/22:2(13Z,16Z)); TG(20:3n6/20:2n6/22:4(7Z,10Z,13Z,16Z)); TG(20:3n6/20:2n6/22:5(4Z,7Z,10Z,13Z,16Z)); TG(20:3n6/20:2n6/18:3(9Z,12Z,15Z)); TG(20:3n6/20:2n6/18:4(6Z,9Z,12Z,15Z)); TG(20:3n6/20:2n6/20:4(8Z,11Z,14Z,17Z)); TG(20:3n6/20:2n6/20:5(5Z,8Z,11Z,14Z,17Z)); TG(20:3n6/20:2n6/22:5(7Z,10Z,13Z,16Z,19Z)); TG(20:3n6/20:2n6/22:6(4Z,7Z,10Z,13Z,16Z,19Z)); TG(20:3n6/20:2n6/O-18:0); TG(20:3n6/20:3n6/20:3n6); TG(20:3n6/20:3n6/20:4(5Z,8Z,11Z,14Z)); TG(20:3n6/20:3n6/22:2(13Z,16Z)); TG(20:3n6/20:3n6/22:4(7Z,10Z,13Z,16Z)); TG(20:3n6/20:3n6/22:5(4Z,7Z,10Z,13Z,16Z)); TG(20:3n6/20:3n6/18:3(9Z,12Z,15Z)); TG(20:3n6/20:3n6/18:4(6Z,9Z,12Z,15Z)); TG(20:3n6/20:3n6/20:4(8Z,11Z,14Z,17Z)); TG(20:3n6/20:3n6/20:5(5Z,8Z,11Z,14Z,17Z)); TG(20:3n6/20:3n6/22:5(7Z,10Z,13Z,16Z,19Z)); TG(20:3n6/20:3n6/22:6(4Z,7Z,10Z,13Z,16Z,19Z)); TG(20:3n6/20:3n6/O-18:0); TG(20:3n6/20:4(5Z,8Z,11Z,14Z)/20:3n6); TG(20:3n6/20:4(5Z,8Z,11Z,14Z)/20:4(5Z,8Z,11Z,14Z)); TG(20:3n6/20:4(5Z,8Z,11Z,14Z)/22:2(13Z,16Z)); TG(20:3n6/20:4(5Z,8Z,11Z,14Z)/22:4(7Z,10Z,13Z,16Z)); TG(20:3n6/20:4(5Z,8Z,11Z,14Z)/22:5(4Z,7Z,10Z,13Z,16Z)); TG(20:3n6/20:4(5Z,8Z,11Z,14Z)/18:3(9Z,12Z,15Z)); TG(20:3n6/20:4(5Z,8Z,11Z,14Z)/18:4(6Z,9Z,12Z,15Z)); TG(20:3n6/20:4(5Z,8Z,11Z,14Z)/20:4(8Z,11Z,14Z,17Z)); TG(20:3n6/20:4(5Z,8Z,11Z,14Z)/20:5(5Z,8Z,11Z,14Z,17Z)); TG(20:3n6/20:4(5Z,8Z,11Z,14Z)/22:5(7Z,10Z,13Z,16Z,19Z)); TG(20:3n6/20:4(5Z,8Z,11Z,14Z)/22:6(4Z,7Z,10Z,13Z,16Z,19Z)); TG(20:3n6/20:4(5Z,8Z,11Z,14Z)/O-18:0); TG(20:3n6/22:2(13Z,16Z)/20:3n6); TG(20:3n6/22:2(13Z,16Z)/20:4(5Z,8Z,11Z,14Z)); TG(20:3n6/22:2(13Z,16Z)/22:2(13Z,16Z)); TG(20:3n6/22:2(13Z,16Z)/22:4(7Z,10Z,13Z,16Z)); TG(20:3n6/22:2(13Z,16Z)/22:5(4Z,7Z,10Z,13Z,16Z)); TG(20:3n6/22:2(13Z,16Z)/18:3(9Z,12Z,15Z)); TG(20:3n6/22:2(13Z,16Z)/18:4(6Z,9Z,12Z,15Z)); TG(20:3n6/22:2(13Z,16Z)/20:4(8Z,11Z,14Z,17Z)); TG(20:3n6/22:2(13Z,16Z)/20:5(5Z,8Z,11Z,14Z,17Z)); TG(20:3n6/22:2(13Z,16Z)/22:5(7Z,10Z,13Z,16Z,19Z)); TG(20:3n6/22:2(13Z,16Z)/22:6(4Z,7Z,10Z,13Z,16Z,19Z)); TG(20:3n6/22:2(13Z,16Z)/O-18:0); TG(20:3n6/22:4(7Z,10Z,13Z,16Z)/20:3n6); TG(20:3n6/22:4(7Z,10Z,13Z,16Z)/20:4(5Z,8Z,11Z,14Z)); TG(20:3n6/22:4(7Z,10Z,13Z,16Z)/22:2(13Z,16Z)); TG(20:3n6/22:4(7Z,10Z,13Z,16Z)/22:4(7Z,10Z,13Z,16Z)); TG(20:3n6/22:4(7Z,10Z,13Z,16Z)/22:5(4Z,7Z,10Z,13Z,16Z)); TG(20:3n6/22:4(7Z,10Z,13Z,16Z)/18:3(9Z,12Z,15Z)); TG(20:3n6/22:4(7Z,10Z,13Z,16Z)/18:4(6Z,9Z,12Z,15Z)); TG(20:3n6/22:4(7Z,10Z,13Z,16Z)/20:4(8Z,11Z,14Z,17Z)); TG(20:3n6/22:4(7Z,10Z,13Z,16Z)/20:5(5Z,8Z,11Z,14Z,17Z)); TG(20:3n6/22:4(7Z,10Z,13Z,16Z)/22:5(7Z,10Z,13Z,16Z,19Z)); TG(20:3n6/22:4(7Z,10Z,13Z,16Z)/22:6(4Z,7Z,10Z,13Z,16Z,19Z)); TG(20:3n6/22:4(7Z,10Z,13Z,16Z)/O-18:0); TG(20:3n6/22:5(4Z,7Z,10Z,13Z,16Z)/20:3n6); TG(20:3n6/22:5(4Z,7Z,10Z,13Z,16Z)/20:4(5Z,8Z,11Z,14Z)); TG(20:3n6/22:5(4Z,7Z,10Z,13Z,16Z)/22:2(13Z,16Z)); TG(20:3n6/22:5(4Z,7Z,10Z,13Z,16Z)/22:4(7Z,10Z,13Z,16Z))